One subsystem of Psychrobacter_sp_S7_bc06_testmultiplegenomes (TheMEMOLab/SalmonMicrobialGenomeAtlas_SMGA), a genome-scale metabolic model of an organism or community that the file does not name: 17 reactions and 26 genes.
The model file names no subsystems; reactions are grouped by the subsystem or pathway that their identifiers have in BiGG, VMH, KEGG or MetaCyc, so a group may be only a fragment of its pathway.

- D-Glycerate 2-phosphate <=> H2O + Phosphoenolpyruvate in the cytosol. 2 phospho D glycerate hydro lyase phosphoenolpyruvate forming (EC 4.2.1.11), encoded by Psychrobacter_sp._S7_bc06__testmultiplegenomes.RAST.CDS.1971.
- Nicotinamide adenine dinucleotide + L-Lactate <=> H+ + Pyruvate + Nicotinamide adenine dinucleotide - reduced in the cytosol. S Lactate NAD plus oxidoreductase (EC 1.1.1.27), encoded by Psychrobacter_sp._S7_bc06__testmultiplegenomes.RAST.CDS.1296 or Psychrobacter_sp._S7_bc06__testmultiplegenomes.RAST.CDS.1989.
- H+ + Pyruvate + Thiamine diphosphate => Hydroxy ethyl Thiamin diphosphate + CO2 in the cytosol. pyruvate thiamin diphosphate acetaldehydetransferase decarboxylating (EC 1.2.4.1, 2.2.1.6, 4.1.1.1), encoded by (Psychrobacter_sp._S7_bc06__testmultiplegenomes.RAST.CDS.595 and Psychrobacter_sp._S7_bc06__testmultiplegenomes.RAST.CDS.596) or Psychrobacter_sp._S7_bc06__testmultiplegenomes.RAST.CDS.1558 or Psychrobacter_sp._S7_bc06__testmultiplegenomes.RAST.CDS.995.
- Hydroxy ethyl Thiamin diphosphate => Thiamine diphosphate + Acetaldehyde in the cytosol. R00755 (EC 4.1.1.1), encoded by Psychrobacter_sp._S7_bc06__testmultiplegenomes.RAST.CDS.1558.
- H2O + Nicotinamide adenine dinucleotide + Acetaldehyde => 2 H+ + Nicotinamide adenine dinucleotide - reduced + Acetate in the cytosol. Acetaldehyde NAD plus oxidoreductase (EC 1.2.1.3, 1.2.1.5), encoded by Psychrobacter_sp._S7_bc06__testmultiplegenomes.RAST.CDS.1933 or Psychrobacter_sp._S7_bc06__testmultiplegenomes.RAST.CDS.1044 or Psychrobacter_sp._S7_bc06__testmultiplegenomes.RAST.CDS.1488 or Psychrobacter_sp._S7_bc06__testmultiplegenomes.RAST.CDS.1550.
- ATP + Coenzyme A + Acetate => H+ + Diphosphate + AMP + Acetyl-CoA in the cytosol. Acetate CoA ligase AMP forming (EC 6.2.1.1), encoded by Psychrobacter_sp._S7_bc06__testmultiplegenomes.RAST.CDS.1624 or (Psychrobacter_sp._S7_bc06__testmultiplegenomes.RAST.CDS.210 or Psychrobacter_sp._S7_bc06__testmultiplegenomes.RAST.CDS.209).
- H2O + Nicotinamide adenine dinucleotide phosphate + Acetaldehyde => 2 H+ + Nicotinamide adenine dinucleotide phosphate - reduced + Acetate in the cytosol. Acetaldehyde NADP plus oxidoreductase (EC 1.2.1.3, 1.2.1.4, 1.2.1.5), encoded by Psychrobacter_sp._S7_bc06__testmultiplegenomes.RAST.CDS.1590 or Psychrobacter_sp._S7_bc06__testmultiplegenomes.RAST.CDS.2563 or Psychrobacter_sp._S7_bc06__testmultiplegenomes.RAST.CDS.2562.
- Nicotinamide adenine dinucleotide + Ethanol <=> H+ + Nicotinamide adenine dinucleotide - reduced + Acetaldehyde in the cytosol. ethanol NAD plus oxidoreductase (EC 1.1.1.1, 1.1.1.71), encoded by Psychrobacter_sp._S7_bc06__testmultiplegenomes.RAST.CDS.1364 or Psychrobacter_sp._S7_bc06__testmultiplegenomes.RAST.CDS.1934.
- Hydroxy ethyl Thiamin diphosphate + Lipoamide => Thiamine diphosphate + S-Acetyldihydrolipoamide in the cytosol. R03270 (EC 1.2.4.1), encoded by Psychrobacter_sp._S7_bc06__testmultiplegenomes.RAST.CDS.995.
- Coenzyme A + S-Acetyldihydrolipoamide => Acetyl-CoA + Dihydrolipoamide in the cytosol. acetyl CoA enzyme N6 dihydrolipoyllysine S acetyltransferase (EC 2.3.1.12), encoded by Psychrobacter_sp._S7_bc06__testmultiplegenomes.RAST.CDS.996.
- D-Glucose 6-phosphate => D-Glucose 1-phosphate in the cytosol. alpha D Glucose 1 phosphate 1 6 phosphomutase (EC 5.4.2.2, 5.4.2.5), encoded by unknown gene.
- D-Glycerate 2-phosphate <=> 3-Phospho-D-glycerate in the cytosol. 2 Phospho D glycerate 2 3 phosphomutase (EC 5.4.2.1, 5.4.2.11, 5.4.2.12), encoded by Psychrobacter_sp._S7_bc06__testmultiplegenomes.RAST.CDS.1812.
- ATP + 3-Phospho-D-glycerate <=> ADP + 3-Phospho-D-glyceroyl phosphate in the cytosol. ATP 3 phospho D glycerate 1 phosphotransferase (EC 2.7.2.3), encoded by Psychrobacter_sp._S7_bc06__testmultiplegenomes.RAST.CDS.1804.
- Phosphate + Nicotinamide adenine dinucleotide + Glyceraldehyde 3-phosphate <=> H+ + Nicotinamide adenine dinucleotide - reduced + 3-Phospho-D-glyceroyl phosphate in the cytosol. D glyceraldehyde 3 phosphate NAD plus oxidoreductase phosphorylating (EC 1.2.1.12, 1.2.1.59), encoded by Psychrobacter_sp._S7_bc06__testmultiplegenomes.RAST.CDS.1931.
- H+ + Nicotinamide adenine dinucleotide phosphate - reduced + 3-Phospho-D-glyceroyl phosphate => Phosphate + Nicotinamide adenine dinucleotide phosphate + Glyceraldehyde 3-phosphate in the cytosol. D glyceraldehyde 3 phosphate NADP plus oxidoreductase phosphorylating (EC 1.2.1.13, 1.2.1.59), encoded by Psychrobacter_sp._S7_bc06__testmultiplegenomes.RAST.CDS.804.
- Glyceraldehyde 3-phosphate <=> Dihydroxyacetone phosphate in the cytosol. D glyceraldehyde 3 phosphate aldose ketose isomerase (EC 5.3.1.1), encoded by Psychrobacter_sp._S7_bc06__testmultiplegenomes.RAST.CDS.38.
- Beta D glucose 6 phosphate <=> D-Fructose 6-phosphate in the cytosol. beta D Glucose 6 phosphate ketol isomerase (EC 5.3.1.9), encoded by Psychrobacter_sp._S7_bc06__testmultiplegenomes.RAST.CDS.107.

Subsystem: Glycolysis / Gluconeogenesis